EMBL GEMs Arthrobacter castelli DSM 16402: Murein Biosynthesis
Organism: Arthrobacter castelli DSM 16402
8 reactions and 3 genes.
The model file names no subsystems; reactions are grouped by the subsystem or pathway that their identifiers have in BiGG, VMH, KEGG or MetaCyc, so a group may be only a fragment of its pathway.

1. Murein polymerizing transglycosylase
   2 Undecaprenyl-diphospho-N-acetylmuramoyl-(N-acetylglucosamine)-L-ala-D-glu-meso-2,6-diaminopimeloyl-D-ala-D-ala [cytosol] → 2 H+ [cytosol] + 2 Undecaprenyl diphosphate [cytosol] + Two linked disacharide pentapeptide murein units (uncrosslinked, middle of chain) [periplasm]
   Genes: WP_051299025.1

2. Murein crosslinking transpeptidase 1A:(A2pm->D-ala) (periplasm)
   Two linked disacharide pentapeptide murein units (uncrosslinked, middle of chain) → D-Alanine + Two disacharide linked murein units, pentapeptide crosslinked tetrapeptide (A2pm->D-ala) (middle of chain)  (periplasm)
   Genes: WP_026820929.1

3. Murein D,D-carboxypeptidase (murein5px4p) (periplasm), EC 3.4.16.4
   H2O + Two disacharide linked murein units, pentapeptide crosslinked tetrapeptide (A2pm->D-ala) (middle of chain) → D-Alanine + Two disacharide linked murein units, tetrapeptide corsslinked tetrapeptide (A2pm->D-ala) (middle of chain)  (periplasm)
   Genes: WP_035770645.1

4. Murein D,D-carboxypeptidase (murein5p5p) (periplasm), EC 3.4.16.4
   H2O + Two linked disacharide pentapeptide murein units (uncrosslinked, middle of chain) → D-Alanine + Two linked disacharide pentapeptide and tetrapeptide murein units (uncrosslinked, middle of chain)  (periplasm)
   Genes: WP_035770645.1

5. Murein D,D-carboxypeptidase (murein5p4p) (periplasm), EC 3.4.16.4
   H2O + Two linked disacharide pentapeptide and tetrapeptide murein units (uncrosslinked, middle of chain) → D-Alanine + Two linked disacharide tetrapeptide murein units (uncrosslinked, middle of chain)  (periplasm)
   Genes: WP_035770645.1

6. Murein polymerizing transglycosylase 2 (three linked units)
   Undecaprenyl-diphospho-N-acetylmuramoyl-(N-acetylglucosamine)-L-ala-D-glu-meso-2,6-diaminopimeloyl-D-ala-D-ala [cytosol] + Two linked disacharide pentapeptide murein units (uncrosslinked, middle of chain) [periplasm] → H+ [cytosol] + Undecaprenyl diphosphate [cytosol] + Three linked disacharide pentapeptide murein units (uncrosslinked, middle of chain) [periplasm]

7. Murein crosslinking transpeptidase 1A:(A2pm->D-ala) (periplasm)
   Three linked disacharide pentapeptide murein units (uncrosslinked, middle of chain) → 2 D-Alanine + Three disacharide linked murein units (pentapeptide crosslinked tetrapeptide (A2pm->D-ala) tetrapeptide corsslinked tetrapeptide (A2pm->D-ala)) (middle of chain)  (periplasm)
   Genes: WP_026820929.1

8. Murein D,D-carboxypeptidase (murein5px4px4p) (periplasm), EC 3.4.16.4
   H2O + Three disacharide linked murein units (pentapeptide crosslinked tetrapeptide (A2pm->D-ala) tetrapeptide corsslinked tetrapeptide (A2pm->D-ala)) (middle of chain) → D-Alanine + Three disacharide linked murein units (tetrapeptide crosslinked tetrapeptide (A2pm->D-ala) & tetrapeptide corsslinked tetrapeptide (A2pm->D-ala)) (middle of chain)  (periplasm)
   Genes: WP_035770645.1